Vitamin B6 metabolism in Enterobacter cloacae UCI 24
Subsystem of 1400147.3 (emmamglass/ProbioticsAndWomensHealth), a genome-scale metabolic model of Enterobacter cloacae UCI 24. It holds 15 reactions and 17 genes.
The model file names no subsystems; reactions are grouped by the subsystem or pathway that their identifiers have in BiGG, VMH, KEGG or MetaCyc, so a group may be only a fragment of its pathway.
Gene identifiers with a prefix, such as ecln:ECNIH4_19345, appear to be sequence matches in KEGG and can belong to other species.

1. NAD-dependent threonine 4-phosphate dehydrogenase, EC 1.1.1.262
   4-(Phosphonooxy)-threonine + NAD ⇌ 2-Amino-3-oxo-4-phosphonooxybutyrate + NADH + H+  (cytosol)
   Genes: ecln:ECNIH4_19345 or rhj:HZY79_12550

2. rxn05116
   H+ + 2-Amino-3-oxo-4-phosphonooxybutyrate → 3-Amino-2-oxopropyl phosphate + CO2  (cytosol)
   Genes: ecln:ECNIH4_19345 or rhj:HZY79_12550

3. pyridoxine 5'-phosphate synthase, EC 2.6.99.2
   3-Amino-2-oxopropyl phosphate + 1-deoxy-D-xylulose5-phosphate → 2 H2O + Phosphate + H+ + Pyridoxine phosphate  (cytosol)
   Genes: ctt:CtCNB1_0984 or ecln:ECNIH4_06070

4. 2.7.1.35 (Plastidal), EC 2.7.1.-
   Pyridoxol + ATP ⇌ Pyridoxine phosphate + ADP + H+  (cytosol)
   Genes: ecln:ECNIH4_06670 or rsk:RSKD131_0231 or eclg:EC036_18710

5. 1.4.3.5 (Plastidal)
   O2 + Pyridoxine phosphate → Pyridoxal phosphate + H2O2  (cytosol)
   Genes: ecln:ECNIH4_13025

6. Rxnbwi-11.D, EC 2.7.1.35
   Pyridoxal + ATP ⇌ Pyridoxal phosphate + ADP + H+  (cytosol)
   Genes: ecln:ECNIH4_06670 or rsk:RSKD131_0231 or eclg:EC036_18710

7. O-Phospho-4-hydroxy-L-threonine phospho-lyase (adding water), EC 4.2.3.1
   H2O + 4-(Phosphonooxy)-threonine → 4-Hydroxy-L-threonine + Phosphate  (cytosol)
   Genes: ecln:ECNIH4_19495 or chyo:CHH_0674

8. 2.7.1.35 (Plastidal)
   PM + ATP ⇌ Pyridoxamine phosphate + ADP + H+  (cytosol)
   Genes: ecln:ECNIH4_06670 or rsk:RSKD131_0231 or eclg:EC036_18710

9. 1.4.3.5 (Plastidal)
   H2O + O2 + Pyridoxamine phosphate → NH3 + Pyridoxal phosphate + H2O2  (cytosol)
   Genes: ecln:ECNIH4_13025

10. PYRIDOXINE-4-DEHYDROGENASE-RXN, EC 1.1.1.65
   NADP + Pyridoxol ⇌ NADPH + H+ + Pyridoxal  (cytosol)
   Genes: halm:FCF25_06055 or ecln:ECNIH4_12800 or bur:Bcep18194_B2855 or aba:Acid345_2253

11. D-erythrose 4-phosphate:NAD+ oxidoreductase, EC 1.2.1.72
   H2O + NAD + D-Erythrose4-phosphate ⇌ 4-Phosphoerythronate + NADH + 2 H+  (cytosol)
   Genes: ecln:ECNIH4_04330

12. 4-phospho-D-erythronate:NAD+ 2-oxidoreductase, EC 1.1.1.290
   4-Phosphoerythronate + NAD ⇌ 2-Oxo-3-hydroxy-4-phosphobutanoate + NADH + H+  (cytosol)
   Genes: ecln:ECNIH4_06970

13. O-Phospho-4-hydroxy-L-threonine:2-oxoglutarate aminotransferase, EC 2.6.1.52
   4-(Phosphonooxy)-threonine + 2-Oxoglutarate ⇌ L-Glutamate + 2-Oxo-3-hydroxy-4-phosphobutanoate  (cytosol)
   Genes: ecln:ECNIH4_15015

14. Pyridoxine:oxygen oxidoreductase (deaminating), EC 1.1.3.12, 1.4.3.5
   O2 + Pyridoxol → H2O2 + Pyridoxal  (cytosol)
   Genes: ecln:ECNIH4_13025

15. Pyridoxamine:oxygen oxidoreductase (deaminating), EC 1.4.3.5
   PM + H2O + O2 → NH3 + H2O2 + Pyridoxal  (cytosol)
   Genes: ecln:ECNIH4_13025